One subsystem of YK0002 (franciscozorrilla/melanie_screen_GEMs), a genome-scale metabolic model of an organism or community that the file does not name: 9 reactions and 2 genes.
The model file names no subsystems; reactions are grouped by the subsystem or pathway that their identifiers have in BiGG, VMH, KEGG or MetaCyc, so a group may be only a fragment of its pathway.

1. FASm220
   3 H+ + (S)-Methylmalonyl-CoA + 2 NADPH + Arachidic acid => CO2 + CoA + H2O + 2 NADP+ + Methyl behenic acid  (cytosol)
   Genes: NZ_CP030105_1_907

2. FASm240
   3 H+ + (S)-Methylmalonyl-CoA + 2 NADPH + Methyl behenic acid => CO2 + CoA + H2O + 2 NADP+ + Dimethyl lignoceric acid  (cytosol)
   Genes: NZ_CP030105_1_907

3. FASm260
   3 H+ + (S)-Methylmalonyl-CoA + 2 NADPH + Dimethyl lignoceric acid => CO2 + CoA + H2O + 2 NADP+ + Tri-methyl hexacosanoate  (cytosol)
   Genes: NZ_CP030105_1_907

4. FASm280
   3 H+ + (S)-Methylmalonyl-CoA + 2 NADPH + Tri-methyl hexacosanoate => CO2 + CoA + H2O + 2 NADP+ + Tetra-methyl octacosanoate  (cytosol)
   Genes: NZ_CP030105_1_907

5. PDIMAS
   2 H+ + 2 Tetra-methyl octacosanoate + Phthiocerol A => 2 H2O + Phthiocerol dimycocerosate A (Mtb)  (cytosol)

6. PREPTHS
   14 H+ + 2 Malonyl-CoA + 2 (S)-Methylmalonyl-CoA + 10 NADPH + Eicosanoyl-ACP (n-C20:0) => 2 CO2 + 4 CoA + 5 H2O + 10 NADP+ + Phthiocerol precursor bound ACP  (cytosol)
   Genes: NZ_CP030105_1_2741

7. PREPHACPH
   H2O + Phthiocerol precursor bound ACP => Acyl carrier protein + H+ + Phthiocerol precursor  (cytosol)

8. PHTHDLS
   H+ + Phthiocerol precursor => CO2 + Phthiodolone  (cytosol)

9. PHTHS
   S-Adenosyl-L-methionine + NADPH + Phthiodolone => S-Adenosyl-L-homocysteine + NADP+ + Phthiocerol A  (cytosol)

Genes: NZ_CP030105_1_907, NZ_CP030105_1_2741

Subsystem: Membrane Metabolism